One subsystem of EMBL GEMs Lactobacillus amylovorus 30SC, a genome-scale metabolic model of Lactobacillus amylovorus 30SC: 50 reactions and 8 genes.
The model file names no subsystems; reactions are grouped by the subsystem or pathway that their identifiers have in BiGG, VMH, KEGG or MetaCyc, so a group may be only a fragment of its pathway.

- 2-Acyl-sn-glycero-3-phosphoethanolamine (n-C14:1) + ATP + Tetradecenoate (n-C14:1) -> AMP + Phosphatidylethanolamine (ditetradec-7-enoyl, n-C14:1) + Diphosphate in the cytosol. 2-acyl-glycerophospho-ethanolamine acyltransferase (n-C14:1), no gene assigned.
- 2-Acyl-sn-glycero-3-phosphoethanolamine (n-C16:0) + ATP + Hexadecanoate (n-C16:0) -> AMP + Phosphatidylethanolamine (dihexadecanoyl, n-C16:0) + Diphosphate in the cytosol. 2-acyl-glycerophospho-ethanolamine acyltransferase (n-C16:0) (EC 2.3.1.40), no gene assigned.
- 1,2-Diacyl-sn-glycerol (dihexadec-9-enoyl, n-C16:1) + ATP -> ADP + H+ + 1,2-dihexadec-9-enoyl-sn-glycerol 3-phosphate in the cytosol. Diacylglycerol kinase (n-C16:1), encoded by WP_013437362.1.
- CTP + H+ + 1,2-dihexadec-9-enoyl-sn-glycerol 3-phosphate -> CDP-1,2-dihexadec-9-enoylglycerol + Diphosphate in the cytosol. CDP-diacylglycerol synthetase (n-C16:1) (EC 2.7.7.41), encoded by WP_013641529.1.
- CDP-1,2-dihexadec-9-enoylglycerol + L-Serine -> CMP + H+ + Phosphatidylserine (dihexadec-9-enoyl, n-C16:1) in the cytosol. Phosphatidylserine syntase (n-C16:1) (EC 2.7.8.8), no gene assigned.
- H+ + Phosphatidylserine (dihexadec-9-enoyl, n-C16:1) -> CO2 + Phosphatidylethanolamine (dihexadec-9enoyl, n-C16:1) in the cytosol. Phosphatidylserine decarboxylase (n-C16:1) (EC 4.1.1.65), no gene assigned.
- 2-Acyl-sn-glycero-3-phosphoethanolamine (n-C16:1) + H2O -> Sn-Glycero-3-phosphoethanolamine + H+ + Hexadecenoate (n-C16:1) in the cytosol. Lysophospholipase L2 (2-acylglycerophosphoethanolamine, n-C16:1), no gene assigned.
- Sn-Glycero-3-phosphoethanolamine + H2O -> Ethanolamine + Glycerol 3-phosphate + H+ in the cytosol. Glycerophosphodiester phosphodiesterase (Glycerophosphoethanolamine) (EC 3.1.4.46), encoded by WP_013437320.1 or WP_013641370.1 or WP_013641544.1.
- Dodecanoyl-ACP (n-C12:0ACP) + Glycerol 3-phosphate -> 1-dodecanoyl-sn-glycerol 3-phosphate + Acyl carrier protein in the cytosol. Glycerol-3-phosphate acyltransferase (C12:0) (EC 2.3.1.15), encoded by WP_013642168.1.
- 1-dodecanoyl-sn-glycerol 3-phosphate + Dodecanoyl-ACP (n-C12:0ACP) -> Acyl carrier protein + 1,2-didodecanoyl-sn-glycerol 3-phosphate in the cytosol. 1-tetradecanoyl-sn-glycerol 3-phosphate O-acyltransferase (n-C12:0) (EC 2.3.1.51), no gene assigned.
- CTP + H+ + 1,2-didodecanoyl-sn-glycerol 3-phosphate -> CDP-1,2-didodecanoylglycerol + Diphosphate in the cytosol. CDP-diacylglycerol synthetase (n-C12:0) (EC 2.7.7.41), encoded by WP_013641529.1.
- CDP-1,2-didodecanoylglycerol + Glycerol 3-phosphate -> CMP + H+ + Phosphatidylglycerophosphate (didodecanoyl, n-C12:0) in the cytosol. Phosphatidylglycerol synthase (n-C12:0) (EC 2.7.8.5), no gene assigned.
- Glycerol 3-phosphate + Myristoyl-ACP (n-C14:0ACP) -> 1-tetradecanoyl-sn-glycerol 3-phosphate + Acyl carrier protein in the cytosol. Glycerol-3-phosphate acyltransferase (C14:0) (EC 2.3.1.15), encoded by WP_013642168.1.
- 1-tetradecanoyl-sn-glycerol 3-phosphate + Myristoyl-ACP (n-C14:0ACP) -> Acyl carrier protein + 1,2-ditetradecanoyl-sn-glycerol 3-phosphate in the cytosol. 1-tetradecanoyl-sn-glycerol 3-phosphate O-acyltransferase (n-C14:0) (EC 2.3.1.51), no gene assigned.
- CTP + H+ + 1,2-ditetradecanoyl-sn-glycerol 3-phosphate -> CDP-1,2-ditetradecanoylglycerol + Diphosphate in the cytosol. CDP-diacylglycerol synthetase (n-C14:0) (EC 2.7.7.41), encoded by WP_013641529.1.
- CDP-1,2-ditetradecanoylglycerol + Glycerol 3-phosphate -> CMP + H+ + Phosphatidylglycerophosphate (ditetradecanoyl, n-C14:0) in the cytosol. Phosphatidylglycerol synthase (n-C14:0), no gene assigned.
- Glycerol 3-phosphate + Cis-hexadec-9-enoyl-[acyl-carrier protein] (n-C16:1) -> 1-hexadec-9-enoyl-sn-glycerol 3-phosphate + Acyl carrier protein in the cytosol. Glycerol-3-phosphate acyltransferase (C16:1) (EC 2.3.1.15), encoded by WP_013438000.1 or WP_013642168.1.
- 1-hexadec-9-enoyl-sn-glycerol 3-phosphate + Cis-hexadec-9-enoyl-[acyl-carrier protein] (n-C16:1) -> Acyl carrier protein + 1,2-dihexadec-9-enoyl-sn-glycerol 3-phosphate in the cytosol. 1-hexadec-7-enoyl-sn-glycerol 3-phosphate O-acyltransferase (n-C16:1) (EC 2.3.1.51), no gene assigned.
- Glycerol 3-phosphate + Octadecanoyl-ACP (n-C18:0ACP) -> 1-octadecanoyl-sn-glycerol 3-phosphate + Acyl carrier protein in the cytosol. Glycerol-3-phosphate acyltransferase (C18:0) (EC 2.3.1.15), encoded by WP_013438000.1 or WP_013642168.1.
- 1-octadecanoyl-sn-glycerol 3-phosphate + Octadecanoyl-ACP (n-C18:0ACP) -> Acyl carrier protein + 1,2-dioctadecanoyl-sn-glycerol 3-phosphate in the cytosol. 1-octadecanoyl-sn-glycerol 3-phosphate O-acyltransferase (n-C18:0) (EC 2.3.1.51), no gene assigned.
- CTP + H+ + 1,2-dioctadecanoyl-sn-glycerol 3-phosphate -> CDP-1,2-dioctadecanoylglycerol + Diphosphate in the cytosol. CDP-diacylglycerol synthetase (n-C18:0) (EC 2.7.7.41), encoded by WP_013641529.1.
- CDP-1,2-dioctadecanoylglycerol + Glycerol 3-phosphate -> CMP + H+ + Phosphatidylglycerophosphate (dioctadecanoyl, n-C18:0) in the cytosol. Phosphatidylglycerol synthase (n-C18:0) (EC 2.7.8.5), no gene assigned.
- Glycerol 3-phosphate + Cis-octadec-11-enoyl-[acyl-carrier protein] (n-C18:1) -> 1-octadec-11-enoyl-sn-glycerol 3-phosphate + Acyl carrier protein in the cytosol. Glycerol-3-phosphate acyltransferase (C18:1) (EC 2.3.1.15), encoded by WP_013438000.1 or WP_013642168.1.
- 1-octadec-11-enoyl-sn-glycerol 3-phosphate + Cis-octadec-11-enoyl-[acyl-carrier protein] (n-C18:1) -> Acyl carrier protein + 1,2-dioctadec-11-enoyl-sn-glycerol 3-phosphate in the cytosol. 1-octadec-7-enoyl-sn-glycerol 3-phosphate O-acyltransferase (n-C18:1) (EC 2.3.1.51), no gene assigned.
- CTP + H+ + 1,2-dioctadec-11-enoyl-sn-glycerol 3-phosphate -> CDP-1,2-dioctadec-11-enoylglycerol + Diphosphate in the cytosol. CDP-diacylglycerol synthetase (n-C18:1) (EC 2.7.7.41), encoded by WP_013641529.1.
- CDP-1,2-dioctadec-11-enoylglycerol + Glycerol 3-phosphate -> CMP + H+ + Phosphatidylglycerophosphate (dioctadec-11-enoyl, n-C18:1) in the cytosol. Phosphatidylglycerol synthase (n-C18:1) (EC 2.7.8.5), no gene assigned.
- Glycerol 3-phosphate + Nicotinamide adenine dinucleotide <-> Dihydroxyacetone phosphate + H+ + Nicotinamide adenine dinucleotide - reduced in the cytosol. Glycerol-3-phosphate dehydrogenase (NAD) (EC 1.1.1.94), encoded by WP_013641660.1.
- 2-Acyl-sn-glycero-3-phosphoglycerol (n-C12:0) + H2O -> Dodecanoate (n-C12:0) + Glycerophosphoglycerol + H+ in the cytosol. Lysophospholipase L2 (2-acylglycerophosphoglycerol, n-C12:0), no gene assigned.
- 2-Acyl-sn-glycero-3-phosphoethanolamine (n-C12:0) + ATP + Dodecanoate (n-C12:0) -> AMP + Phosphatidylethanolamine (didodecanoyl, n-C12:0) + Diphosphate in the cytosol. 2-acyl-glycerophospho-ethanolamine acyltransferase (n-C12:0), no gene assigned.
- Glycerophosphoglycerol + H2O -> Glycerol + Glycerol 3-phosphate + H+ in the cytosol. Glycerophosphodiester phosphodiesterase (Glycerophosphoglycerol) (EC 3.1.4.46), encoded by WP_013437320.1 or WP_013641370.1 or WP_013641544.1.
- 2-Acyl-sn-glycero-3-phosphoglycerol (n-C14:0) + H2O -> Glycerophosphoglycerol + H+ + Tetradecanoate (n-C14:0) in the cytosol. Lysophospholipase L2 (2-acylglycerophosphoglycerol, n-C14:0), no gene assigned.
- 2-Acyl-sn-glycero-3-phosphoethanolamine (n-C14:0) + ATP + Tetradecanoate (n-C14:0) -> AMP + Phosphatidylethanolamine (ditetradecanoyl, n-C14:0) + Diphosphate in the cytosol. 2-acyl-glycerophospho-ethanolamine acyltransferase (n-C14:0), no gene assigned.
- 2-Acyl-sn-glycero-3-phosphoglycerol (n-C18:0) + H2O -> Glycerophosphoglycerol + H+ + Octadecanoate (n-C18:0) in the cytosol. Lysophospholipase L2 (2-acylglycerophosphoglycerol, n-C18:0), no gene assigned.
- 2-Acyl-sn-glycero-3-phosphoglycerol (n-C18:1) + H2O -> Glycerophosphoglycerol + H+ + Octadecenoate (n-C18:1) in the cytosol. Lysophospholipase L2 (2-acylglycerophosphoglycerol, n-C18:1), no gene assigned.
- 2-Acyl-sn-glycero-3-phosphoethanolamine (n-C18:1) + ATP + Octadecenoate (n-C18:1) -> AMP + Phosphatidylethanolamine (dioctadec-11-enoyl, n-C18:1) + Diphosphate in the cytosol. 2-acyl-glycerophospho-ethanolamine acyltransferase (n-C18:1), no gene assigned.
- H2O + 1,2-dihexadec-9-enoyl-sn-glycerol 3-phosphate -> 1,2-Diacyl-sn-glycerol (dihexadec-9-enoyl, n-C16:1) + Phosphate in the periplasm. Phosphatidate phosphatase (periplasmic, n-C16:1), no gene assigned.
- H2O + Phosphatidylglycerophosphate (didodecanoyl, n-C12:0) -> Phosphatidylglycerol (didodecanoyl, n-C12:0) + Phosphate in the periplasm. Phosphatidylglycerol phosphate phosphatase (periplasm, n-C14:0) (EC 3.1.3.27), no gene assigned.
- H2O + Phosphatidylglycerol (didodecanoyl, n-C12:0) -> 2-Acyl-sn-glycero-3-phosphoglycerol (n-C12:0) + Dodecanoate (n-C12:0) + H+ in the periplasm. Phospholipase A1 (phosphatidylglycerol, n-C12:0) (periplasm), no gene assigned.
- H2O + Phosphatidylglycerophosphate (ditetradecanoyl, n-C14:0) -> Phosphatidylglycerol (ditetradecanoyl, n-C14:0) + Phosphate in the periplasm. Phosphatidylglycerol phosphate phosphatase (periplasm, n-C14:0), no gene assigned.
- H2O + Phosphatidylglycerol (ditetradecanoyl, n-C14:0) -> 2-Acyl-sn-glycero-3-phosphoglycerol (n-C14:0) + H+ + Tetradecanoate (n-C14:0) in the periplasm. Phospholipase A1 (phosphatidylglycerol, n-C14:0) (periplasm), no gene assigned.
- H2O + Phosphatidylglycerophosphate (dioctadecanoyl, n-C18:0) -> Phosphatidylglycerol (dioctadecanoyl, n-C18:0) + Phosphate in the periplasm. Phosphatidylglycerol phosphate phosphatase (periplasm, n-C18:0) (EC 3.1.3.27), no gene assigned.
- H2O + Phosphatidylglycerol (dioctadecanoyl, n-C18:0) -> 2-Acyl-sn-glycero-3-phosphoglycerol (n-C18:0) + H+ + Octadecanoate (n-C18:0) in the periplasm. Phospholipase A1 (phosphatidylglycerol, n-C18:0) (periplasm), no gene assigned.
- H2O + Phosphatidylglycerophosphate (dioctadec-11-enoyl, n-C18:1) -> Phosphatidylglycerol (dioctadec-11-enoyl, n-C18:1) + Phosphate in the periplasm. Phosphatidylglycerol phosphate phosphatase (periplasm, n-C18:1) (EC 3.1.3.27), no gene assigned.
- H2O + Phosphatidylglycerol (dioctadec-11-enoyl, n-C18:1) -> 2-Acyl-sn-glycero-3-phosphoglycerol (n-C18:1) + H+ + Octadecenoate (n-C18:1) in the periplasm. Phospholipase A1 (phosphatidylglycerol, n-C18:1) (periplasm), no gene assigned.
- H2O + Phosphatidylethanolamine (didodecanoyl, n-C12:0) -> 2-Acyl-sn-glycero-3-phosphoethanolamine (n-C12:0) + Dodecanoate (n-C12:0) + H+ in the periplasm. Phospholipase A1 (phosphatidylethanolamine, n-C12:0) (periplasm), no gene assigned.
- H2O + Phosphatidylethanolamine (ditetradecanoyl, n-C14:0) -> 2-Acyl-sn-glycero-3-phosphoethanolamine (n-C14:0) + H+ + Tetradecanoate (n-C14:0) in the periplasm. Phospholipase A1 (phosphatidylethanolamine, n-C14:0) (periplasm), no gene assigned.
- H2O + Phosphatidylethanolamine (ditetradec-7-enoyl, n-C14:1) -> 2-Acyl-sn-glycero-3-phosphoethanolamine (n-C14:1) + H+ + Tetradecenoate (n-C14:1) in the periplasm. Phospholipase A1 (phosphatidylethanolamine, n-C14:1) (periplasm), no gene assigned.
- H2O + Phosphatidylethanolamine (dihexadecanoyl, n-C16:0) -> 2-Acyl-sn-glycero-3-phosphoethanolamine (n-C16:0) + H+ + Hexadecanoate (n-C16:0) in the periplasm. Phospholipase A1 (phosphatidylethanolamine, n-C16:0) (periplasm) (EC 3.1.1.32), no gene assigned.
- H2O + Phosphatidylethanolamine (dihexadec-9enoyl, n-C16:1) -> 2-Acyl-sn-glycero-3-phosphoethanolamine (n-C16:1) + H+ + Hexadecenoate (n-C16:1) in the periplasm. Phospholipase A1 (phosphatidylethanolamine, n-C16:1) (periplasm), no gene assigned.
- H2O + Phosphatidylethanolamine (dioctadec-11-enoyl, n-C18:1) -> 2-Acyl-sn-glycero-3-phosphoethanolamine (n-C18:1) + H+ + Octadecenoate (n-C18:1) in the periplasm. Phospholipase A1 (phosphatidylethanolamine, n-C18:1) (periplasm), no gene assigned.

Genes: WP_013437362.1, WP_013641529.1, WP_013642168.1, WP_013438000.1, WP_013641660.1, WP_013437320.1, WP_013641370.1, WP_013641544.1

Subsystem: Glycerophospholipid metabolism